Transport, extracellular in Rhodotorula toruloides NP11
Subsystem of Rhodosporidium toruloides-GEM_v1.3.0 (SysBioChalmers/MESBcourse), a genome-scale metabolic model of Rhodotorula toruloides NP11. It holds 24 reactions and 4 genes.
The model file names no subsystems; reactions are grouped by the subsystem or pathway that their identifiers have in BiGG, VMH, KEGG or MetaCyc, so a group may be only a fragment of its pathway.

1. decane transport e--c
   decane [extracellular] + 9.01222 prot_M7XZS5 [cytoplasm] -> decane [cytoplasm]
   Genes: RHTO_00266
   Note: Included by getModelFromHomology

2. decane transport e--c (reversible)
   decane [cytoplasm] + 9.01222 prot_M7XZS5 [cytoplasm] -> decane [extracellular]
   Genes: RHTO_00266
   Note: Included by getModelFromHomology

3. decane transport e--c
   decane [extracellular] + 13.8601 prot_M7XC53 [cytoplasm] -> decane [cytoplasm]
   Genes: RHTO_01810
   Note: Included by getModelFromHomology

4. decane transport e--c (reversible)
   decane [cytoplasm] + 13.8601 prot_M7XC53 [cytoplasm] -> decane [extracellular]
   Genes: RHTO_01810
   Note: Included by getModelFromHomology

5. decane transport e--c
   decane [extracellular] + 18.7145 prot_M7WRW9 [cytoplasm] -> decane [cytoplasm]
   Genes: RHTO_02583
   Note: Included by getModelFromHomology

6. decane transport e--c (reversible)
   decane [cytoplasm] + 18.7145 prot_M7WRW9 [cytoplasm] -> decane [extracellular]
   Genes: RHTO_02583
   Note: Included by getModelFromHomology

7. decane transport e--c
   decane [extracellular] + 16.9752 prot_M7XUQ9 [cytoplasm] -> decane [cytoplasm]
   Genes: RHTO_07037
   Note: Included by getModelFromHomology

8. decane transport e--c (reversible)
   decane [cytoplasm] + 16.9752 prot_M7XUQ9 [cytoplasm] -> decane [extracellular]
   Genes: RHTO_07037
   Note: Included by getModelFromHomology

9. hexadecane transport e--c
   hexadecane [extracellular] + 8.48192 prot_M7XZS5 [cytoplasm] -> hexadecane [cytoplasm]
   Genes: RHTO_00266
   Note: Included by getModelFromHomology

10. hexadecane transport e--c (reversible)
   hexadecane [cytoplasm] + 8.48192 prot_M7XZS5 [cytoplasm] -> hexadecane [extracellular]
   Genes: RHTO_00266
   Note: Included by getModelFromHomology

11. hexadecane transport e--c
   hexadecane [extracellular] + 14.38 prot_M7XC53 [cytoplasm] -> hexadecane [cytoplasm]
   Genes: RHTO_01810
   Note: Included by getModelFromHomology

12. hexadecane transport e--c (reversible)
   hexadecane [cytoplasm] + 14.38 prot_M7XC53 [cytoplasm] -> hexadecane [extracellular]
   Genes: RHTO_01810
   Note: Included by getModelFromHomology

13. hexadecane transport e--c
   hexadecane [extracellular] + 19.0033 prot_M7WRW9 [cytoplasm] -> hexadecane [cytoplasm]
   Genes: RHTO_02583
   Note: Included by getModelFromHomology

14. hexadecane transport e--c (reversible)
   hexadecane [cytoplasm] + 19.0033 prot_M7WRW9 [cytoplasm] -> hexadecane [extracellular]
   Genes: RHTO_02583
   Note: Included by getModelFromHomology

15. hexadecane transport e--c
   hexadecane [extracellular] + 17.5091 prot_M7XUQ9 [cytoplasm] -> hexadecane [cytoplasm]
   Genes: RHTO_07037
   Note: Included by getModelFromHomology

16. hexadecane transport e--c (reversible)
   hexadecane [cytoplasm] + 17.5091 prot_M7XUQ9 [cytoplasm] -> hexadecane [extracellular]
   Genes: RHTO_07037
   Note: Included by getModelFromHomology

17. dodecane transport e--c
   dodecane [extracellular] + 8.77561 prot_M7XZS5 [cytoplasm] -> dodecane [cytoplasm]
   Genes: RHTO_00266
   Note: Included by getModelFromHomology

18. dodecane transport e--c (reversible)
   dodecane [cytoplasm] + 8.77561 prot_M7XZS5 [cytoplasm] -> dodecane [extracellular]
   Genes: RHTO_00266
   Note: Included by getModelFromHomology

19. dodecane transport e--c
   dodecane [extracellular] + 14.3388 prot_M7XC53 [cytoplasm] -> dodecane [cytoplasm]
   Genes: RHTO_01810
   Note: Included by getModelFromHomology

20. dodecane transport e--c (reversible)
   dodecane [cytoplasm] + 14.3388 prot_M7XC53 [cytoplasm] -> dodecane [extracellular]
   Genes: RHTO_01810
   Note: Included by getModelFromHomology

21. dodecane transport e--c
   dodecane [extracellular] + 18.8582 prot_M7WRW9 [cytoplasm] -> dodecane [cytoplasm]
   Genes: RHTO_02583
   Note: Included by getModelFromHomology

22. dodecane transport e--c (reversible)
   dodecane [cytoplasm] + 18.8582 prot_M7WRW9 [cytoplasm] -> dodecane [extracellular]
   Genes: RHTO_02583
   Note: Included by getModelFromHomology

23. dodecane transport e--c
   dodecane [extracellular] + 17.2071 prot_M7XUQ9 [cytoplasm] -> dodecane [cytoplasm]
   Genes: RHTO_07037
   Note: Included by getModelFromHomology

24. dodecane transport e--c (reversible)
   dodecane [cytoplasm] + 17.2071 prot_M7XUQ9 [cytoplasm] -> dodecane [extracellular]
   Genes: RHTO_07037
   Note: Included by getModelFromHomology